Ascorbate and aldarate metabolism - Acidithiobacillus caldus SM-1
KEGG pathway acu00053
Organism: Acidithiobacillus caldus SM-1 (Prokaryotes > Bacteria > other Pseudomonadota > Acidithiobacillus)
Derived from the reference map by orthology, which does not show that the pathway is active here.
Class: Metabolism > Carbohydrate metabolism

## UDP-GlcA/GalA biosynthesis, UDP-Glc => UDP-GlcA => UDP-GalA (module M00999, complete in this genome)
Step 1: UDP-glucose => UDP-glucuronate. UDP-glucose + H2O + 2 NAD+ <=> UDP-glucuronate + 2 NADH + 2 H+ (R00286, EC 1.1.1.22). Catalysed by UDPglucose 6-dehydrogenase: Atc_2294.
Step 2: UDP-glucuronate <=> UDP-D-galacturonate (R01385, EC 5.1.3.6). Catalysed by UDP-glucuronate 4-epimerase: Atc_1646.

## Compounds on the reference map, across all species
Pyruvate; 2-Oxoglutarate; UDP-glucose; Ascorbate; GDP-mannose; myo-Inositol; UDP-glucuronate; D-Glucuronate; D-Xylulose 5-phosphate; L-Arabinose; D-Galacturonate; 2,5-Dioxopentanoate; L-Arabinonate; 3-Dehydro-L-gulonate; 5-Dehydro-4-deoxy-D-glucarate; 2-Dehydro-3-deoxy-L-arabinonate; L-Gulonate; D-Glucarate; D-Galactarate; L-Gulono-1,4-lactone; Monodehydroascorbate; L-Ribulose 5-phosphate; L-Arabinono-1,4-lactone; L-Galactono-1,4-lactone; 2-Hydroxy-3-oxopropanoate; Threonate; L-Galactose; GDP-L-galactose; D-Glucuronolactone; 3-Dehydro-L-threonate; L-xylo-Hexulonolactone; L-Xylulose 5-phosphate; 2-Dehydro-3-deoxy-D-glucarate; (4R,5S)-4,5,6-Trihydroxy-2,3-dioxohexanoate; D-Glucuronate 1-phosphate; L-Xylonate; L-Lyxonate; Dehydroascorbate; 3-Dehydro-L-gulonate 6-phosphate; L-Gulose; L-Gulose 1-phosphate; GDP-L-gulose; beta-L-Galactose 1-phosphate; L-Galactonate; L-Ascorbate 6-phosphate; D-Galactaro-1,5-lactone; D-Galactaro-1,4-lactone

## Modules complete in this genome
* UDP-GlcA/GalA biosynthesis, UDP-Glc => UDP-GlcA => UDP-GalA (M00999)
